One subsystem of AGORA 1.03 Ruminococcus torques L2-14, a genome-scale metabolic model of Ruminococcus torques L2-14: 30 reactions and 31 genes.

reaction | equation | compartment | EC | gene rule | PMID
6-phospho-beta-glucosidase | Water + Salicin 6-phosphate → 2-(Hydroxymethyl)phenol + D-Glucose 6-phosphate | cytosol | 3.2.1.86 | 657313.3.peg.2886 or 657313.3.peg.2894 | -
alpha-D-Glucose 6-phosphate ketol-isomerase | D-Glucose 6-phosphate ⇌ beta-D-glucose 6-phosphate | cytosol | 5.1.3.15, 5.3.1.9 | 657313.3.peg.1728 | -
beta-D-Glucose 6-phosphate ketol-isomerase | beta-D-glucose 6-phosphate ⇌ D-Fructose 6-phosphate | cytosol | 5.3.1.9 | 657313.3.peg.1728 | -
Phosphofructokinase | ATP + D-Fructose 6-phosphate → ADP + D-Fructose 1,6-bisphosphate + proton | cytosol | 2.7.1.11 | 657313.3.peg.1960 or 657313.3.peg.2206 or 657313.3.peg.359 | -
Fructose-Bisphosphate Aldolase | D-Fructose 1,6-bisphosphate ⇌ Dihydroxyacetone phosphate + Glyceraldehyde 3-phosphate | cytosol | 4.1.2.13 | 657313.3.peg.1243 | -
Triose-Phosphate Isomerase | Dihydroxyacetone phosphate ⇌ Glyceraldehyde 3-phosphate | cytosol | 5.3.1.1 | 657313.3.peg.1574 | -
Glyceraldehyde-3-Phosphate Dehydrogenase | Glyceraldehyde 3-phosphate + Nicotinamide adenine dinucleotide + hydrogenphosphate ⇌ 3-Phospho-D-glyceroyl phosphate + proton + Nicotinamide adenine dinucleotide - reduced | cytosol | 1.2.1.12, 1.2.1.59 | 657313.3.peg.1572 | -
Phosphoglycerate Kinase | 3-Phospho-D-glycerate + ATP ⇌ 3-Phospho-D-glyceroyl phosphate + ADP | cytosol | 2.7.2.3 | 657313.3.peg.1573 | -
Fructose-Bisphosphatase | D-Fructose 1,6-bisphosphate + Water → D-Fructose 6-phosphate + hydrogenphosphate | cytosol | 3.1.3.11 | 657313.3.peg.2439 | -
Glucose-6-Phosphate Isomerase | D-Glucose 6-phosphate ⇌ D-Fructose 6-phosphate | cytosol | 5.3.1.9 | 657313.3.peg.1728 | -
Phosphoglucomutase | D-Glucose 1-phosphate ⇌ D-Glucose 6-phosphate | cytosol | 5.4.2.2, 5.4.2.5, 5.4.2.8 | - | -
Salicin 6 phosphate glucohydrolase | Water + Salicin 6-phosphate → 2-(Hydroxymethyl)phenol + beta-D-glucose 6-phosphate | cytosol | - | 657313.3.peg.2886 or 657313.3.peg.2894 | -
Arbutin 6-phosphate glucohydrolase | Arbutin 6-phosphate + Water → D-Glucose 6-phosphate + Hydroquinone | cytosol | 3.2.1.86 | 657313.3.peg.2886 or 657313.3.peg.2894 | -
Arbutin 6-phosphate glucohydrolase | Arbutin 6-phosphate + Water → beta-D-glucose 6-phosphate + Hydroquinone | cytosol | - | 657313.3.peg.2886 or 657313.3.peg.2894 | -
alcohol dehydrogenase (ethanol) | ethanol + Nicotinamide adenine dinucleotide ⇌ acetaldehyde + proton + Nicotinamide adenine dinucleotide - reduced | cytosol | 1.1.1.1, 1.1.1.71 | 657313.3.peg.1213 or 657313.3.peg.2075 or 657313.3.peg.2843 or 657313.3.peg.409 or 657313.3.peg.570 or 657313.3.peg.630 | -
6-phospho-beta-glucosidase | 6-Phospho-beta-D-glucosyl-(1,4)-D-glucose + Water → D-Glucose 6-phosphate + D-glucose | cytosol | - | 657313.3.peg.2886 or 657313.3.peg.2894 | -
aldose 1-epimerase (glucose), reversible | beta D-glucose ⇌ D-glucose | cytosol | - | 657313.3.peg.2576 | -
Hexokinase (D-Glucose:ATP) | ATP + D-glucose → ADP + D-Glucose 6-phosphate + proton | cytosol | 2.7.1.1, 2.7.1.2 | 657313.3.peg.2420 | -
Enolase | D-Glycerate 2-phosphate ⇌ Water + Phosphoenolpyruvate | cytosol | 4.2.1.11 | 657313.3.peg.2566 or 657313.3.peg.550 | -
Pyruvate Kinase | ADP + proton + Phosphoenolpyruvate → ATP + pyruvate | cytosol | 2.7.1.40 | 657313.3.peg.1582 | -
L-Lactate Dehydrogenase | (S)-lactate + Nicotinamide adenine dinucleotide ⇌ proton + Nicotinamide adenine dinucleotide - reduced + pyruvate | cytosol | 1.1.1.27 | 657313.3.peg.2722 | -
pyruvate dehydrogenase (lipoamide) | proton + lipoamide + pyruvate → S-Acetyldihydrolipoamide + carbon dioxide | cytosol | 1.2.4.1 | - | -
pyruvate dehydrogenase (dihydrolipoamide) reversible | S-Acetyldihydrolipoamide + Coenzyme A ⇌ Acetyl-CoA + dihydrolipoamide | cytosol | 2.3.1.12, 2.3.1.168 | - | -
pyruvate dehydrogenase (dihydrolipoamide dehydrogenase) | dihydrolipoamide + Nicotinamide adenine dinucleotide → proton + lipoamide + Nicotinamide adenine dinucleotide - reduced | cytosol | - | - | -
Pyruvate,phosphate dikinase. | ATP + hydrogenphosphate + pyruvate → AMP + proton + Phosphoenolpyruvate + Diphosphate | cytosol | 2.7.9.1 | 657313.3.peg.486 | -
fructose-1-phosphate kinase | ATP + D-Fructose 1-phosphate → ADP + D-Fructose 1,6-bisphosphate + proton | cytosol | 2.7.1.56 | 657313.3.peg.2533 or 657313.3.peg.554 | -
glucose-1-phosphate adenylyltransferase | ATP + D-Glucose 1-phosphate + proton → ADP alpha-D-glucoside(2-) + Diphosphate | cytosol | 2.7.7.27 | (657313.3.peg.1274 and 657313.3.peg.1275 and 657313.3.peg.24) or (657313.3.peg.24 and 657313.3.peg.25) | -
ATPD-glucose 6-phosphotransferase | ATP + beta D-glucose → ADP + beta-D-glucose 6-phosphate + proton | cytosol | - | 657313.3.peg.2420 | -
Phosphofructokinase | ATP + D-Tagatose 6-phosphate → ADP + proton + D-Tagatose 1,6-biphosphate | cytosol | 2.7.1.11, 2.7.1.144, 2.7.1.56 | 657313.3.peg.1960 or 657313.3.peg.2206 or 657313.3.peg.2533 or 657313.3.peg.359 or 657313.3.peg.554 | -
Phosphoglycerate Mutase | D-Glycerate 2-phosphate ⇌ 3-Phospho-D-glycerate | cytosol | 5.4.2.1, 5.4.2.11, 5.4.2.12 | 657313.3.peg.1576 | -

Genes: 657313.3.peg.2886, 657313.3.peg.2894, 657313.3.peg.1213, 657313.3.peg.2075, 657313.3.peg.2843, 657313.3.peg.409, 657313.3.peg.570, 657313.3.peg.630, 657313.3.peg.2566, 657313.3.peg.550, 657313.3.peg.1243, 657313.3.peg.2439, 657313.3.peg.2533, 657313.3.peg.554, 657313.3.peg.1728, 657313.3.peg.2576, 657313.3.peg.1572, 657313.3.peg.1274, 657313.3.peg.1275, 657313.3.peg.24, 657313.3.peg.25, 657313.3.peg.2420, 657313.3.peg.2722, 657313.3.peg.1960, 657313.3.peg.2206, 657313.3.peg.359, 657313.3.peg.1573, 657313.3.peg.1576, 657313.3.peg.486, 657313.3.peg.1582, 657313.3.peg.1574

Subsystem: Glycolysis/gluconeogenesis